iteration3_140601_iDM2014 (dmccloskey/SBaaS): Methylglyoxal Metabolism
Organism: Escherichia coli str. K-12 substr. MG1655
3 reactions.

1. dhap_to_lac-D
   Dihydroxyacetone phosphate + H2O -> Phosphate + D-Lactate + H+  (cytoplasm)

2. lacaldehyde reductase (R-propane-1,2-diol forming), EC 1.1.1.77
   NADH + D-Lactaldehyde + H+ -> NAD+ + (R)-Propane-1,2-diol  (cytoplasm)

3. LCARR_reverse
   NAD+ + (R)-Propane-1,2-diol -> NADH + D-Lactaldehyde + H+  (cytoplasm)